One carbon pool by folate in Lactiplantibacillus plantarum
Subsystem of Lactobacillus plantarum strain C410L1 (Tjmoutinho/Lactobacillus), a genome-scale metabolic model of Lactiplantibacillus plantarum. It holds 11 reactions and 7 genes.
The model file names no subsystems; reactions are grouped by the subsystem or pathway that their identifiers have in BiGG, VMH, KEGG or MetaCyc, so a group may be only a fragment of its pathway.

- NADP + 5-Methyltetrahydrofolate <-> NADPH + H+ + 5-10-Methylenetetrahydrofolate in the cytosol. 5-methyltetrahydrofolate:NADP+ oxidoreductase (EC 1.5.1.20), encoded by 1590_._310_._peg_._1310.
- NADP + 5-10-Methylenetetrahydrofolate <-> NADPH + 5-10-Methenyltetrahydrofolate in the cytosol. 5,10-methylenetetrahydrofolate:NADP+ oxidoreductase (EC 1.5.1.5), encoded by 1590_._310_._peg_._1143 and 1590_._310_._peg_._1143.
- H2O + 5-10-Methenyltetrahydrofolate <-> H+ + 10-Formyltetrahydrofolate in the cytosol. 5,10-Methenyltetrahydrofolate 5-hydrolase(decyclizing) (EC 3.5.4.9), encoded by 1590_._310_._peg_._984 or (1590_._310_._peg_._1143 and 1590_._310_._peg_._1143).
- ATP + Formate + Tetrahydrofolate <-> ADP + Phosphate + 10-Formyltetrahydrofolate in the cytosol. Formate:tetrahydrofolate ligase (ADP-forming) (EC 6.3.4.3), encoded by 1590_._310_._peg_._984.
- 2 H+ + Tetrahydrofolate + N-Formyl-GAR <-> H2O + 5-10-Methenyltetrahydrofolate + GAR in the cytosol. rxn03005 (EC 2.1.2.2), encoded by 1590_._310_._peg_._186.
- H2O + 5-10-Methenyltetrahydrofolate <-> H+ + 5-Formyltetrahydrofolate in the cytosol. S-Aminomethyldihydrolipoylprotein:(6S)-tetrahydrofolate aminomethyltransferase (ammonia-forming) (EC 2.1.2.10), encoded by 1590_._310_._peg_._186.
- L-Glutamate + 5-Formyltetrahydrofolate <-> H+ + Tetrahydrofolate + N-Formyl-L-glutamate in the cytosol. 5-Formyltetrahydrofolate:L-glutamate N-formiminotransferase (EC 2.1.2.5), encoded by 1590_._310_._peg_._1127.
- NADP + Tetrahydrofolate <-> NADPH + H+ + Dihydrofolate in the cytosol. 5,6,7,8-Tetrahydrofolate:NADP+ oxidoreductase (EC 1.5.1.3), encoded by 1590_._310_._peg_._909.
- NADP + Dihydrofolate <-> NADPH + H+ + Folate in the cytosol. Dihydrofolate:NADP+ oxidoreductase (EC 1.5.1.3), encoded by 1590_._310_._peg_._909.
- ATP + 5-Formyltetrahydrofolate -> ADP + Phosphate + 5-10-Methenyltetrahydrofolate in the cytosol. 5-Formyltetrahydrofolate cyclo-ligase (ADP-forming) (EC 6.3.3.2), encoded by 1590_._310_._peg_._1169.
- NAD + 5-Methyltetrahydrofolate <-> NADH + H+ + 5-10-Methylenetetrahydrofolate in the cytosol. 5-methyltetrahydrofolate:NAD+ oxidoreductase (EC 1.5.1.20), encoded by 1590_._310_._peg_._1310.

Genes: 1590_._310_._peg_._1310, 1590_._310_._peg_._1143, 1590_._310_._peg_._1127, 1590_._310_._peg_._984, 1590_._310_._peg_._1169, 1590_._310_._peg_._186, 1590_._310_._peg_._909